One subsystem of SRR9274778.asm1 (Gibbons-Lab/2021_microbiome_course_data), a genome-scale metabolic model of an organism or community that the file does not name: 5 reactions and 7 genes.
The model file names no subsystems; reactions are grouped by the subsystem or pathway that their identifiers have in BiGG, VMH, KEGG or MetaCyc, so a group may be only a fragment of its pathway.

1. Acetyl CoA C acyltransferase  dodecanoyl CoA
   Acetyl-CoA + Dodecanoyl CoA n C120CoA ⇌ 3-Oxotetradecanoyl-CoA + CoA  (cytosol)
   MetaNetX MNXR95202

2. Acyl CoA dehydrogenase  dodecanoyl CoA
   Dodecanoyl CoA n C120CoA + NAD+ ⇌ H+ + NADH + Trans Dodec 2 enoyl CoA  (cytosol)
   Genes: k141_79_63
   MetaNetX MNXR95314

3. 3 hydroxyacyl CoA dehydratase  3 hydroxydodecanoyl CoA, EC 4.2.1.17, 4.2.1.74
   (S)-3-Hydroxydodecanoyl-CoA ⇌ H2O + Trans Dodec 2 enoyl CoA  (cytosol)
   Genes: k141_90_127
   Rhea 31075, 31076; KEGG R04170; MetaNetX MNXR97890

4. Acyl-CoA dehydrogenase (hexadecanoyl-CoA)
   NAD+ + Palmitoyl-CoA (n-C16:0CoA) ⇌ H+ + Trans-Hexadec-2-enoyl-CoA + NADH  (cytosol)
   Genes: k141_79_63
   Rhea 46072, 46073; MetaNetX MNXR95316

5. B-ketoacyl synthetase (n-C14:0), EC 2.3.1.41
   Acetyl-CoA + 17 H+ + 6 Malonyl CoA + 12 NADPH → 6 CO2 + 7 CoA + 5 H2O + 12 NADP+ + Tetradecanoate (n-C14:0)  (cytosol)
   Genes: (k141_147_153 and k141_221_162 and k141_79_109 and k141_79_162) or (k141_147_153 and k141_174_91 and k141_221_162 and k141_79_109 and k141_79_162)
   MetaNetX MNXR100917

Genes: k141_79_63, k141_90_127, k141_147_153, k141_221_162, k141_79_109, k141_79_162, k141_174_91

Subsystem: Lipids